# De Novo Triacylglycerol Biosynthesis TG(16:0/22:5(7Z,10Z,13Z,16Z,19Z)/22:0) (SMP0018198, PW019073)

Organism: Homo sapiens
Category: Metabolite Pathway / Metabolic

## Description
A triglyceride (TG, triacylglycerol, TAG, or triacylglyceride) is an ester derived from glycerol and three fatty acids. Triglycerides are the main constituents of body fat in humans and other animals, as well as vegetable fat. They are also present in the blood to enable the bidirectional transference of adipose fat and blood glucose from the liver, and are a major component of human skin oils. (Wikipedia) De novo biosynthesis of triglycerides is also known as the phosphatidic acid pathway, and it is mainly associated with the liver and adipose tissue. All membrane-localized enzymes are coloured dark green in the image. First, dihydroxyacetone phosphate (or glycerone phosphate) from glycolysis is used by the cytosolic enzyme glycerol-3-phosphate dehydrogenase [NAD(+)] to synthesize sn-glycerol 3-phosphate. Second, the mitochondrial outer membrane enzyme glycerol-3-phosphate acyltransferase esterifies an acyl-group to the sn-1 position of sn-glycerol 3-phosphate to form 1-acyl-sn-glycerol 3-phosphate (lysophosphatidic acid or LPA). The next three steps are localized to the endoplasmic reticulum membrane. The enzyme 1-acyl-sn-glycerol-3-phosphate acyltransferase converts LPA into phosphatidic acid (1,2-diacyl-sn-glycerol 3-phosphate) by esterifying an acyl-group to the sn-2 position of the glycerol backbone. Next, magnesium-dependent phosphatidate phosphatase catalyzes the conversion of phosphatidic acid into diacylglycerol. Last, the enzyme diacylglycerol O-acyltransferase synthesizes triacylglycerol from diacylglycerol and a fatty acyl-CoA.

## Steps
1. NADH + Dihydroxyacetone phosphate + Hydrogen Ion => NAD + Glycerol 3-phosphate; catalyst: Glycerol-3-phosphate dehydrogenase [NAD(+)], cytoplasmic (GPD1)
2. Palmityl-CoA + Glycerol 3-phosphate => Coenzyme A + LPA(16:0/0:0); catalyst: Glycerol-3-phosphate acyltransferase 1, mitochondrial (GPAM)
3. Clupanodonoyl-CoA + LPA(16:0/0:0) => Coenzyme A + PA(16:0/22:5(7Z,10Z,13Z,16Z,19Z)); catalyst: 1-acyl-sn-glycerol-3-phosphate acyltransferase alpha (AGPAT1)
4. PA(16:0/22:5(7Z,10Z,13Z,16Z,19Z)) + Water => DG(16:0/22:5(7Z,10Z,13Z,16Z,19Z)/0:0) + Phosphate; catalyst: Phosphatidate phosphatase LPIN1 (LPIN1)
5. DG(16:0/22:5(7Z,10Z,13Z,16Z,19Z)/0:0) + Docosanoyl-CoA => Coenzyme A + TG(16:0/22:5(7Z,10Z,13Z,16Z,19Z)/22:0); catalyst: Diacylglycerol O-acyltransferase 1 (DGAT1)

## Linked pathways
Glycolysis via Dihydroxyacetone phosphate

## Proteins
Glycerol-3-phosphate acyltransferase 1, mitochondrial (GPAM, Q9HCL2); Glycerol-3-phosphate dehydrogenase [NAD(+)], cytoplasmic (GPD1, P21695); 1-acyl-sn-glycerol-3-phosphate acyltransferase alpha (AGPAT1, Q99943); Diacylglycerol O-acyltransferase 1 (DGAT1, O75907); Phosphatidate phosphatase LPIN1 (LPIN1, Q14693)

## Metabolites
Clupanodonoyl-CoA; Coenzyme A; DG(16:0/22:5(7Z,10Z,13Z,16Z,19Z)/0:0); Dihydroxyacetone phosphate; Docosanoyl-CoA; Glycerol 3-phosphate; Hydrogen Ion; LPA(16:0/0:0); NAD; NADH; PA(16:0/22:5(7Z,10Z,13Z,16Z,19Z)); Palmityl-CoA; Phosphate; TG(16:0/22:5(7Z,10Z,13Z,16Z,19Z)/22:0); Water

## References
PMID 18238778, PMID 21873652, PMID 16214399, PMID 8944226, PMID 24549054, PMID 7772607, PMID 14702039, PMID 17974005